Cardiolipin Biosynthesis CL(18:4(6Z,9Z,12Z,15Z)/20:4(5Z,8Z,11Z,14Z)/22:5(7Z,10Z,13Z,16Z,19Z)/20:3(11Z,14Z,17Z)) (SMP0660797)

Organism: Rattus norvegicus
Category: Metabolite Pathway / Metabolic

Summary
Cardiolipin (CL) is an important component of the inner mitochondrial membrane where it constitutes about 20% of the total lipid composition. It is essential for the optimal function of numerous enzymes that are involved in mitochondrial energy metabolism (Wikipedia). Cardiolipin biosynthesis occurs mainly in the mitochondria, but there also exists an alternative synthesis route for CDP-diacylglycerol that takes place in the endoplasmic reticulum. This second route may supplement this pathway. All membrane-localized enzymes are coloured dark green in the image. First, dihydroxyacetone phosphate (or glycerone phosphate) from glycolysis is used by the cytosolic enzyme glycerol-3-phosphate dehydrogenase [NAD(+)] to synthesize sn-glycerol 3-phosphate. Second, the mitochondrial outer membrane enzyme glycerol-3-phosphate acyltransferase esterifies an acyl-group to the sn-1 position of sn-glycerol 3-phosphate to form 1-acyl-sn-glycerol 3-phosphate (lysophosphatidic acid or LPA). Third, the enzyme 1-acyl-sn-glycerol-3-phosphate acyltransferase converts LPA into phosphatidic acid (PA or 1,2-diacyl-sn-glycerol 3-phosphate) by esterifying an acyl-group to the sn-2 position of the glycerol backbone. PA is then transferred to the inner mitochondrial membrane to continue cardiolipin synthesis. Fourth, magnesium-dependent phosphatidate cytidylyltransferase catalyzes the conversion of PA into CDP-diacylglycerol. Fifth, CDP-diacylglycerol--glycerol-3-phosphate 3-phosphatidyltransferase synthesizes phosphatidylglycerophosphate (PGP). Sixth, phosphatidylglycerophosphatase and protein-tyrosine phosphatase dephosphorylates PGP to form phosphatidylglycerol (PG). Last, cardiolipin synthase catalyzes the synthesis of cardiolipin by transferring a phosphatidyl group from a second CDP-diacylglycerol to PG. It requires a divalent metal cation cofactor.

References
PMID 15057822, PMID 22673903, PMID 15489334, PMID 15632090